Pathway: Carbon metabolism - Alcaligenes ammonioxydans
KEGG pathway aamm01200
Organism: Alcaligenes ammonioxydans (Prokaryotes > Bacteria > Betaproteobacteria > Alcaligenes)
Derived from the reference map by orthology, which does not show that the pathway is active here.
Class: Pathway map

Carbon metabolism is the most basic aspect of life. This map presents an overall view of central carbon metabolism, where the number of carbons is shown for each compound denoted by a circle, excluding a cofactor (CoA, CoM, THF, or THMPT) that is replaced by an asterisk. The map contains carbon utilization pathways of glycolysis (map00010), pentose phosphate pathway (map00030), and citrate cycle (map00020), and six known carbon fixation pathways (map00710 and map00720) as well as some pathways of methane metabolism (map00680). The six carbon fixation pathways are: (1) reductive pentose phosphate cycle (Calvin cycle) in plants and cyanobacteria that perform oxygenic photosynthesis, (2) reductive citrate cycle in photosynthetic green sulfur bacteria and some chemolithoautotrophs, (3) 3-hydroxypropionate bi-cycle in photosynthetic green nonsulfur bacteria, two variants of 4-hydroxybutyrate pathways in Crenarchaeota called (4) hydroxypropionate-hydroxybutyrate cycle and (5) dicarboxylate-hydroxybutyrate cycle, and (6) reductive acetyl-CoA pathway in methanogenic bacteria.

Citrate cycle (TCA cycle, Krebs cycle) (module M00009, complete in this genome)
1. Acetyl-CoA + Oxaloacetate <=> Citrate. Citrate + CoA <=> Acetyl-CoA + H2O + Oxaloacetate (R00351, EC 2.3.3.1, 2.3.3.5). Catalysed by citrate synthase: gltA (FE795_04885); 2-methylcitrate synthase: prpC (FE795_04825).
2. Citrate => Isocitrate. Citrate <=> cis-Aconitate + H2O (R01325, EC 4.2.1.3). Catalysed by aconitate hydratase: acnA (FE795_06400), acnA (FE795_16110); aconitate hydratase 2 / 2-methylisocitrate dehydratase: acnB (FE795_04810). Then: Isocitrate <=> cis-Aconitate + H2O (R01900, EC 4.2.1.3). Catalysed by aconitate hydratase: acnA; aconitate hydratase 2 / 2-methylisocitrate dehydratase: acnB. Alternatively: Citrate <=> Isocitrate (R01324, EC 4.2.1.3). Catalysed by aconitate hydratase: acnA; aconitate hydratase 2 / 2-methylisocitrate dehydratase: acnB.
3. Isocitrate => 2-Oxoglutarate. Isocitrate + NADP+ <=> Oxalosuccinate + NADPH + H+ (R01899, EC 1.1.1.42). Catalysed by isocitrate dehydrogenase: icd (FE795_12560). Then: Oxalosuccinate <=> 2-Oxoglutarate + CO2 (R00268, EC 1.1.1.42). Catalysed by isocitrate dehydrogenase: icd. Alternatively: Isocitrate + NADP+ <=> 2-Oxoglutarate + CO2 + NADPH + H+ (R00267, EC 1.1.1.42). Catalysed by isocitrate dehydrogenase: icd.
4. 2-Oxoglutarate + Enzyme N6-(lipoyl)lysine => [Dihydrolipoyllysine-residue succinyltransferase] S-succinyldihydrolipoyllysine. 2-Oxoglutarate + Thiamin diphosphate <=> 3-Carboxy-1-hydroxypropyl-ThPP + CO2 (R00621, EC 1.2.4.2). Catalysed by 2-oxoglutarate dehydrogenase E1 component: FE795_04905. Then: 3-Carboxy-1-hydroxypropyl-ThPP + Enzyme N6-(lipoyl)lysine <=> [Dihydrolipoyllysine-residue succinyltransferase] S-succinyldihydrolipoyllysine + Thiamin diphosphate (R03316, EC 1.2.4.2). Catalysed by 2-oxoglutarate dehydrogenase E1 component: FE795_04905. Alternatively: 2-Oxoglutarate + Enzyme N6-(lipoyl)lysine <=> [Dihydrolipoyllysine-residue succinyltransferase] S-succinyldihydrolipoyllysine + CO2 (R01700, EC 1.2.4.2). Catalysed by 2-oxoglutarate dehydrogenase E1 component: FE795_04905.
5. [Dihydrolipoyllysine-residue succinyltransferase] S-succinyldihydrolipoyllysine => Succinyl-CoA + Enzyme N6-(dihydrolipoyl)lysine. Succinyl-CoA + Enzyme N6-(dihydrolipoyl)lysine <=> CoA + [Dihydrolipoyllysine-residue succinyltransferase] S-succinyldihydrolipoyllysine (R02570, EC 2.3.1.61). Catalysed by 2-oxoglutarate dehydrogenase E2 component (dihydrolipoamide succinyltransferase): odhB (FE795_04910).
6. Enzyme N6-(dihydrolipoyl)lysine => Enzyme N6-(lipoyl)lysine. Enzyme N6-(dihydrolipoyl)lysine + NAD+ <=> Enzyme N6-(lipoyl)lysine + NADH + H+ (R07618, EC 1.8.1.4). Catalysed by dihydrolipoyl dehydrogenase: lpdA (FE795_04915), lpdA (FE795_09680), FE795_09720.
7. Succinyl-CoA <=> Succinate. ATP + Succinate + CoA <=> ADP + Orthophosphate + Succinyl-CoA (R00405, EC 6.2.1.5). Catalysed by succinyl-CoA synthetase alpha subunit: sucD (FE795_10235); succinyl-CoA synthetase beta subunit: sucC (FE795_10240). Alternatively: Succinyl-CoA + Acetate <=> Acetyl-CoA + Succinate (R10343, EC 2.8.3.18). Catalysed by succinyl-CoA:acetate CoA-transferase: FE795_13575.
8. Succinate <=> Fumarate. Quinone + Succinate <=> Hydroquinone + Fumarate (R02164, EC 1.3.5.1). Catalysed by succinate dehydrogenase flavoprotein subunit: FE795_04870; succinate dehydrogenase iron-sulfur subunit: FE795_04875; succinate dehydrogenase cytochrome b subunit: sdhC (FE795_04860); succinate dehydrogenase membrane anchor subunit: sdhD (FE795_04865).
9. Fumarate <=> (S)-Malate. (S)-Malate <=> Fumarate + H2O (R01082, EC 4.2.1.2). Catalysed by fumarate hydratase, class I: FE795_03875; fumarate hydratase, class II: fumC (FE795_08785).
10. (S)-Malate <=> Oxaloacetate. (S)-Malate + NAD+ <=> Oxaloacetate + NADH + H+ (R00342, EC 1.1.1.37). Catalysed by malate dehydrogenase: FE795_04850.

Glycolysis, core module involving three-carbon compounds (module M00002, complete in this genome)
1. Glycerone phosphate <=> D-Glyceraldehyde 3-phosphate. D-Glyceraldehyde 3-phosphate <=> Glycerone phosphate (R01015, EC 5.3.1.1). Catalysed by triosephosphate isomerase (TIM): FE795_12410.
2. D-Glyceraldehyde 3-phosphate <=> 3-Phospho-D-glyceroyl phosphate. D-Glyceraldehyde 3-phosphate + Orthophosphate + NAD+ <=> 3-Phospho-D-glyceroyl phosphate + NADH + H+ (R01061, EC 1.2.1.12). Catalysed by glyceraldehyde 3-phosphate dehydrogenase (phosphorylating): gap (FE795_03410).
3. 3-Phospho-D-glyceroyl phosphate <=> 3-Phospho-D-glycerate. ATP + 3-Phospho-D-glycerate <=> ADP + 3-Phospho-D-glyceroyl phosphate (R01512, EC 2.7.2.3). Catalysed by phosphoglycerate kinase: FE795_03415.
4. 3-Phospho-D-glycerate <=> 2-Phospho-D-glycerate. 2-Phospho-D-glycerate <=> 3-Phospho-D-glycerate (R01518, EC 5.4.2.11). Catalysed by 2,3-bisphosphoglycerate-dependent phosphoglycerate mutase: gpmA (FE795_15185); 2,3-bisphosphoglycerate-dependent phosphoglycerate mutase: FE795_04155.
5. 2-Phospho-D-glycerate <=> Phosphoenolpyruvate. 2-Phospho-D-glycerate <=> Phosphoenolpyruvate + H2O (R00658, EC 4.2.1.11). Catalysed by enolase 1/2/3: eno (FE795_11895).
6. Phosphoenolpyruvate => Pyruvate. ATP + Pyruvate <=> ADP + Phosphoenolpyruvate (R00200, EC 2.7.1.40). Catalysed by pyruvate kinase: pyk (FE795_02580).

Pentose phosphate pathway, non-oxidative phase, fructose-6P => ribose-5P (module M00007, complete in this genome)
1. D-Fructose 6-phosphate + D-Glyceraldehyde 3-phosphate <=> D-Erythrose 4-phosphate + D-Xylulose 5-phosphate (R01067, EC 2.2.1.1). Catalysed by transketolase: tkt (FE795_03405).
2. D-Erythrose 4-phosphate + D-Fructose 6-phosphate <=> Sedoheptulose 7-phosphate + D-Glyceraldehyde 3-phosphate. Sedoheptulose 7-phosphate + D-Glyceraldehyde 3-phosphate <=> D-Erythrose 4-phosphate + D-Fructose 6-phosphate (R08575, EC 2.2.1.2). Catalysed by transaldolase: tal (FE795_04130).
3. Sedoheptulose 7-phosphate + D-Glyceraldehyde 3-phosphate <=> D-Ribose 5-phosphate + D-Xylulose 5-phosphate (R01641, EC 2.2.1.1). Catalysed by transketolase: tkt.
4. D-Xylulose 5-phosphate <=> D-Ribulose 5-phosphate. D-Ribulose 5-phosphate <=> D-Xylulose 5-phosphate (R01529, EC 5.1.3.1). Catalysed by ribulose-phosphate 3-epimerase: rpe (FE795_01305).
5. D-Ribulose 5-phosphate <=> D-Ribose 5-phosphate. D-Ribose 5-phosphate <=> D-Ribulose 5-phosphate (R01056, EC 5.3.1.6). Catalysed by ribose 5-phosphate isomerase A: rpiA (FE795_05480).

Glyoxylate cycle (module M00012, complete in this genome)
1. Acetyl-CoA + Oxaloacetate <=> Citrate. Reaction R00351 (gltA, prpC), as in step 1 of module M00009.
2. Citrate => cis-Aconitate. Reaction R01325 (acnA, acnB), as in step 2 of module M00009.
3. cis-Aconitate => Isocitrate. Reaction R01900 (acnA, acnB), as in step 2 of module M00009.
4. Isocitrate => Glyoxylate. Isocitrate <=> Succinate + Glyoxylate (R00479, EC 4.1.3.1). Catalysed by isocitrate/methylisocitrate lyase: aceA (FE795_11050).
5. Acetyl-CoA + Glyoxylate <=> (S)-Malate. (S)-Malate + CoA <=> Acetyl-CoA + H2O + Glyoxylate (R00472, EC 2.3.3.9). Catalysed by malate synthase: FE795_00505.
6. (S)-Malate <=> Oxaloacetate. Reaction R00342 (FE795_04850), as in step 10 of module M00009.

Serine biosynthesis, glycerate-3P => serine (module M00020, complete in this genome)
1. 3-Phospho-D-glycerate => 3-Phosphonooxypyruvate. 3-Phospho-D-glycerate + NAD+ <=> 3-Phosphonooxypyruvate + NADH + H+ (R01513, EC 1.1.1.95). Catalysed by D-3-phosphoglycerate dehydrogenase / 2-oxoglutarate reductase: serA (FE795_02995).
2. 3-Phosphonooxypyruvate => O-Phospho-L-serine. O-Phospho-L-serine + 2-Oxoglutarate <=> 3-Phosphonooxypyruvate + L-Glutamate (R04173, EC 2.6.1.52). Catalysed by phosphoserine aminotransferase: serC (FE795_11260), serC (FE795_13010).
3. O-Phospho-L-serine => L-Serine. O-Phospho-L-serine + H2O <=> L-Serine + Orthophosphate (R00582, EC 3.1.3.3). Catalysed by phosphoserine phosphatase: serB (FE795_12310).

Cysteine biosynthesis, serine => cysteine (module M00021, complete in this genome)
1. L-Serine => O-Acetyl-L-serine. L-Serine + Acetyl-CoA <=> O-Acetyl-L-serine + CoA (R00586, EC 2.3.1.30). Catalysed by serine O-acetyltransferase: FE795_12015.
2. O-Acetyl-L-serine + Hydrogen sulfide => L-Cysteine. O-Acetyl-L-serine + Hydrogen sulfide <=> L-Cysteine + Acetate (R00897, EC 2.5.1.47). Catalysed by cysteine synthase: cysK (FE795_10015), FE795_11385.

Phosphate acetyltransferase-acetate kinase pathway, acetyl-CoA => acetate (module M00579, complete in this genome)
1. Acetyl-CoA <=> Acetyl phosphate. Acetyl-CoA + Orthophosphate <=> CoA + Acetyl phosphate (R00230, EC 2.3.1.8). Catalysed by phosphate acetyltransferase: FE795_13655.
2. Acetyl phosphate <=> Acetate. ATP + Acetate <=> ADP + Acetyl phosphate (R00315, EC 2.7.2.1). Catalysed by acetate kinase: FE795_13650.

Reductive pentose phosphate cycle (Calvin cycle) (module M00165, partly present)
1. CO2 + D-Ribulose 1,5-bisphosphate => 3-Phospho-D-glycerate. Reaction R00024. No gene is listed for this step.
2. 3-Phospho-D-glycerate <=> 3-Phospho-D-glyceroyl phosphate. Reaction R01512 (FE795_03415), as in step 3 of module M00002.
3. 3-Phospho-D-glyceroyl phosphate <=> D-Glyceraldehyde 3-phosphate. Reaction R01061 (gap), as in step 2 of module M00002.
4. D-Glyceraldehyde 3-phosphate <=> Glycerone phosphate. Reaction R01015 (FE795_12410), as in step 1 of module M00002.
5. D-Glyceraldehyde 3-phosphate + Glycerone phosphate <=> D-Fructose 1,6-bisphosphate. D-Fructose 1,6-bisphosphate <=> Glycerone phosphate + D-Glyceraldehyde 3-phosphate (R01068, EC 4.1.2.13). Catalysed by fructose-bisphosphate aldolase, class II: FE795_03440.
6. D-Fructose 1,6-bisphosphate => D-Fructose 6-phosphate. D-Fructose 1,6-bisphosphate + H2O <=> D-Fructose 6-phosphate + Orthophosphate (R00762, EC 3.1.3.11). Catalysed by fructose-1,6-bisphosphatase I: FE795_11655.
7. D-Fructose 6-phosphate + D-Glyceraldehyde 3-phosphate <=> D-Erythrose 4-phosphate + D-Xylulose 5-phosphate. Reaction R01067 (tkt), as in step 1 of module M00007.
8. D-Erythrose 4-phosphate + Glycerone phosphate => Sedoheptulose 1,7-bisphosphate. Sedoheptulose 1,7-bisphosphate <=> Glycerone phosphate + D-Erythrose 4-phosphate (R01829, EC 4.1.2.13). Catalysed by fructose-bisphosphate aldolase, class II: FE795_03440.
9. From the product of step 7: D-Erythrose 4-phosphate + D-Fructose 6-phosphate <=> Sedoheptulose 7-phosphate + D-Glyceraldehyde 3-phosphate. Reaction R08575 (tal), as in step 2 of module M00007.
10. From the product of step 8: Sedoheptulose 1,7-bisphosphate => Sedoheptulose 7-phosphate. Reaction R01845. No gene is listed for this step.
11. Sedoheptulose 7-phosphate + D-Glyceraldehyde 3-phosphate <=> D-Ribose 5-phosphate + D-Xylulose 5-phosphate. Reaction R01641 (tkt), as in step 3 of module M00007.
12. D-Ribose 5-phosphate <=> D-Ribulose 5-phosphate. Reaction R01056 (rpiA), as in step 5 of module M00007.
13. From the product of step 11: D-Xylulose 5-phosphate <=> D-Ribulose 5-phosphate. Reaction R01529 (rpe), as in step 4 of module M00007.
14. D-Ribulose 5-phosphate => D-Ribulose 1,5-bisphosphate. Reaction R01523. No gene is listed for this step.

Formaldehyde assimilation, serine pathway (module M00346, partly present)
1. Glycine => L-Serine. 5,10-Methylenetetrahydrofolate + Glycine + H2O <=> Tetrahydrofolate + L-Serine (R00945, EC 2.1.2.1). Catalysed by glycine hydroxymethyltransferase: FE795_13005, FE795_13020, FE795_14285.
2. L-Serine => Hydroxypyruvate. Reaction R00588. No gene is listed for this step.
3. Hydroxypyruvate => D-Glycerate. D-Glycerate + NAD+ <=> Hydroxypyruvate + NADH + H+ (R01388, EC 1.1.1.29). Catalysed by glycerate dehydrogenase: FE795_08770.
4. D-Glycerate => 2-Phospho-D-glycerate. D-Glycerate + ATP <=> 2-Phospho-D-glycerate + ADP (R08572, EC 2.7.1.165). Catalysed by glycerate 2-kinase: FE795_02590.
5. 2-Phospho-D-glycerate <=> Phosphoenolpyruvate. Reaction R00658 (eno), as in step 5 of module M00002.
6. Phosphoenolpyruvate => Oxaloacetate. Orthophosphate + Oxaloacetate <=> H2O + Phosphoenolpyruvate + CO2 (R00345, EC 4.1.1.31). Catalysed by phosphoenolpyruvate carboxylase: ppc (FE795_01990).
7. Oxaloacetate <=> (S)-Malate. Reaction R00342 (FE795_04850), as in step 10 of module M00009.
8. (S)-Malate => L-Malyl-CoA. Reaction R01256. No gene is listed for this step.
9. L-Malyl-CoA <=> Glyoxylate. Reaction R00473. No gene is listed for this step.
10. Glyoxylate => Glycine. Reaction R00588. No gene is listed for this step.

Further reactions
  Acetyl-CoA => Malonyl-CoA. ATP + Acetyl-CoA + HCO3- <=> ADP + Orthophosphate + Malonyl-CoA (R00742, EC 6.4.1.2). Catalysed by acetyl-CoA carboxylase, biotin carboxylase subunit: accC (FE795_14450); acetyl-CoA carboxylase carboxyl transferase subunit alpha: FE795_04590; acetyl-CoA carboxylase carboxyl transferase subunit beta: FE795_12155; acetyl-CoA carboxylase biotin carboxyl carrier protein: FE795_14455.
  3-Hydroxypropionyl-CoA => Propenoyl-CoA. 3-Hydroxypropionyl-CoA <=> Propenoyl-CoA + H2O (R03045, EC 4.2.1.17). Catalysed by 3-hydroxyacyl-CoA dehydrogenase / enoyl-CoA hydratase / 3-hydroxybutyryl-CoA epimerase: FE795_16810.
  Crotonoyl-CoA <=> (S)-3-Hydroxybutanoyl-CoA. (S)-3-Hydroxybutanoyl-CoA <=> Crotonoyl-CoA + H2O (R03026, EC 4.2.1.17). Catalysed by 3-hydroxyacyl-CoA dehydrogenase / enoyl-CoA hydratase / 3-hydroxybutyryl-CoA epimerase: FE795_16810.
  (S)-3-Hydroxybutanoyl-CoA <=> Acetoacetyl-CoA. (S)-3-Hydroxybutanoyl-CoA + NAD+ <=> Acetoacetyl-CoA + NADH + H+ (R01975, EC 1.1.1.35). Catalysed by 3-hydroxyacyl-CoA dehydrogenase / enoyl-CoA hydratase / 3-hydroxybutyryl-CoA epimerase: FE795_16810; 3-hydroxyacyl-CoA dehydrogenase: FE795_15885.
  Acetoacetyl-CoA <=> Acetyl-CoA. 2 Acetyl-CoA <=> CoA + Acetoacetyl-CoA (R00238, EC 2.3.1.9). Catalysed by acetyl-CoA C-acetyltransferase: FE795_00610, FE795_09775, FE795_12945, FE795_16805.
  Pyruvate => Phosphoenolpyruvate. ATP + Pyruvate + H2O <=> AMP + Phosphoenolpyruvate + Orthophosphate (R00199, EC 2.7.9.2). Catalysed by pyruvate, water dikinase: ppsA (FE795_09550).
  Acetoacetyl-CoA <=> (R)-3-Hydroxybutanoyl-CoA. (R)-3-Hydroxybutanoyl-CoA + NADP+ <=> Acetoacetyl-CoA + NADPH + H+ (R01977, EC 1.1.1.36). Catalysed by acetoacetyl-CoA reductase: phbB (FE795_05000), phbB (FE795_12950).
  alpha-D-Glucose 6-phosphate <=> D-Fructose 6-phosphate (R13199, EC 5.3.1.9). Catalysed by glucose-6-phosphate isomerase: pgi (FE795_15645).
  Hydrogen peroxide => Oxygen. 2 Hydrogen peroxide <=> Oxygen + 2 H2O (R00009, EC 1.11.1.6). Catalysed by catalase: FE795_11315, FE795_17180.
  Glycine => Ammonia. Glycine + Tetrahydrofolate + NAD+ <=> 5,10-Methylenetetrahydrofolate + Ammonia + CO2 + NADH + H+ (R01221, EC 1.4.1.27). Catalysed by dihydrolipoyl dehydrogenase: lpdA, FE795_09720; glycine cleavage system H protein: gcvH (FE795_02525).
  Acetate => Acetyl-CoA. ATP + Acetate + CoA <=> AMP + Diphosphate + Acetyl-CoA (R00235, EC 6.2.1.1). Catalysed by acetyl-CoA synthetase: FE795_04230, acs (FE795_11960).
  10-Formyltetrahydrofolate => 5,10-Methenyltetrahydrofolate. 5,10-Methenyltetrahydrofolate + H2O <=> 10-Formyltetrahydrofolate + H+ (R01655, EC 3.5.4.9). Catalysed by methylenetetrahydrofolate dehydrogenase (NADP+) / methenyltetrahydrofolate cyclohydrolase: folD (FE795_09705).
  5,10-Methenyltetrahydrofolate => 5,10-Methylenetetrahydrofolate. 5,10-Methylenetetrahydrofolate + NADP+ <=> 5,10-Methenyltetrahydrofolate + NADPH (R01220, EC 1.5.1.5). Catalysed by methylenetetrahydrofolate dehydrogenase (NADP+) / methenyltetrahydrofolate cyclohydrolase: folD.
  5,10-Methylenetetrahydrofolate => 5-Methyltetrahydrofolate. 5-Methyltetrahydrofolate + NAD+ <=> 5,10-Methylenetetrahydrofolate + NADH + H+ (R07168, EC 1.5.1.54). Catalysed by methylenetetrahydrofolate reductase (NADH): metF (FE795_01950).
  3-Oxopropanoate => Acetyl-CoA. 3-Oxopropanoate + CoA + NAD+ <=> Acetyl-CoA + CO2 + NADH + H+ (R00705, EC 1.2.1.18, 1.2.1.27). Catalysed by malonate-semialdehyde dehydrogenase (acetylating) / methylmalonate-semialdehyde dehydrogenase: FE795_07365, FE795_10310, FE795_11985.
  3-Oxopropanoate => Acetyl-CoA. 3-Oxopropanoate + CoA + NADP+ <=> Acetyl-CoA + CO2 + NADPH + H+ (R00706, EC 1.2.1.18). Catalysed by malonate-semialdehyde dehydrogenase (acetylating) / methylmalonate-semialdehyde dehydrogenase: FE795_07365, FE795_10310, FE795_11985.
  (S)-Malate <=> Pyruvate + CO2. (S)-Malate + NADP+ <=> Pyruvate + CO2 + NADPH + H+ (R00216, EC 1.1.1.40). Catalysed by malate dehydrogenase (oxaloacetate-decarboxylating)(NADP+): FE795_03385, FE795_03980, FE795_04900.
  Dihydrolipoylprotein => Lipoylprotein. Dihydrolipoylprotein + NAD+ <=> Lipoylprotein + NADH + H+ (R03815, EC 1.8.1.4). Catalysed by dihydrolipoyl dehydrogenase: lpdA, FE795_09720.
  D-Ribose 5-phosphate <=> 5-Phospho-alpha-D-ribose 1-diphosphate. ATP + D-Ribose 5-phosphate <=> AMP + 5-Phospho-alpha-D-ribose 1-diphosphate (R01049, EC 2.7.6.1). Catalysed by ribose-phosphate pyrophosphokinase: FE795_02750.
  2-Oxoglutarate <=> L-Glutamate. L-Glutamate + NADP+ + H2O <=> 2-Oxoglutarate + Ammonia + NADPH + H+ (R00248, EC 1.4.1.3). Catalysed by glutamate dehydrogenase (NAD(P)+): FE795_00995.
  (Z)-But-2-ene-1,2,3-tricarboxylate <=> (2S,3R)-3-Hydroxybutane-1,2,3-tricarboxylate. (2S,3R)-3-Hydroxybutane-1,2,3-tricarboxylate <=> (Z)-But-2-ene-1,2,3-tricarboxylate + H2O (R04425, EC 4.2.1.99). Catalysed by aconitate hydratase 2 / 2-methylisocitrate dehydratase: acnB; aconitate hydratase A / 2-methylisocitrate dehydratase: acnA.
  Pyruvate => Acetyl-CoA. Pyruvate + CoA + NAD+ <=> Acetyl-CoA + CO2 + NADH + H+ (R00209, EC 1.2.1.104). Catalysed by pyruvate dehydrogenase E1 component: aceE (FE795_09690); dihydrolipoyl dehydrogenase: lpdA, FE795_09720; pyruvate dehydrogenase E2 component (dihydrolipoyllysine-residue acetyltransferase): aceF (FE795_09685).
  (S)-3-Hydroxybutanoyl-CoA <=> Acetoacetyl-CoA. (S)-3-Hydroxybutanoyl-CoA + NADP+ <=> Acetoacetyl-CoA + NADPH + H+ (R01976, EC 1.1.1.157). Catalysed by 3-hydroxybutyryl-CoA dehydrogenase: FE795_01440, FE795_01720.
  2-Oxoglutarate => Succinyl-CoA. 2-Oxoglutarate + CoA + NAD+ <=> Succinyl-CoA + CO2 + NADH + H+ (R08549, EC 1.2.1.105). Catalysed by 2-oxoglutarate dehydrogenase E1 component: FE795_04905; dihydrolipoyl dehydrogenase: lpdA, FE795_09720; 2-oxoglutarate dehydrogenase E2 component (dihydrolipoamide succinyltransferase): odhB.
  alpha-D-Glucose 6-phosphate <=> beta-D-Fructose 6-phosphate (R02740, EC 5.3.1.9). Catalysed by glucose-6-phosphate isomerase: pgi.
  L-Serine => Ammonia + Pyruvate. L-Serine <=> Pyruvate + Ammonia (R00220, EC 4.3.1.17, 4.3.1.19). Catalysed by threonine dehydratase: ilvA (FE795_15015), FE795_17160; L-serine/L-threonine ammonia-lyase: FE795_17105.
  Formate => CO2. Formate + NAD+ <=> H+ + CO2 + NADH (R00519, EC 1.17.1.9). Catalysed by formate dehydrogenase major subunit: fdhF (FE795_03055), fdnG (FE795_15550); formate dehydrogenase iron-sulfur subunit: FE795_03060, fdxH (FE795_15555); formate dehydrogenase subunit delta: FE795_03045; formate dehydrogenase subunit gamma: FE795_03065, FE795_15560.
  Formaldehyde => Formate. S-Formylglutathione + H2O <=> Formate + Glutathione (R00527, EC 3.1.2.12). Catalysed by S-formylglutathione hydrolase: fghA (FE795_16300).
  Formaldehyde => Formate. S-(Hydroxymethyl)glutathione + NAD+ <=> S-Formylglutathione + NADH + H+ (R06983, EC 1.1.1.284). Catalysed by S-(hydroxymethyl)glutathione dehydrogenase / alcohol dehydrogenase: FE795_16305.
  Formamide => Formate + Ammonia. Formamide + H2O <=> Formate + Ammonia (R00524, EC 3.5.1.49). Catalysed by formamidase: FE795_08585.

Other genes on the map
  prpB (FE795_04830): methylisocitrate lyase [K03417; EC 4.1.3.30]

Modules complete in this genome
  Serine biosynthesis, glycerate-3P => serine (M00020)
  Cysteine biosynthesis, serine => cysteine (M00021)
  Citrate cycle, first carbon oxidation, oxaloacetate => 2-oxoglutarate (M00010)
  Citrate cycle, second carbon oxidation, 2-oxoglutarate => oxaloacetate (M00011)
  Glyoxylate cycle (M00012)
  Glycolysis, core module involving three-carbon compounds (M00002)
  PRPP biosynthesis, ribose-5P => PRPP (M00005)
  Pentose phosphate pathway, non-oxidative phase, fructose-6P => ribose-5P (M00007)
  Citrate cycle (TCA cycle, Krebs cycle) (M00009)
  Phosphate acetyltransferase-acetate kinase pathway, acetyl-CoA => acetate (M00579)
  CAM (Crassulacean acid metabolism), dark (M00168)
  Pyruvate oxidation, pyruvate => acetyl-CoA (M00307)
